iAF692-acetate (desmondlun/MOST): Valine, leucine, and isoleucine metabolism
Organism: an organism or community that the file does not name
14 reactions.
The model file names no subsystems; reactions are grouped by the subsystem or pathway that their identifiers have in BiGG, VMH, KEGG or MetaCyc, so a group may be only a fragment of its pathway.

1. isoleucine transaminase, EC 2.6.1.42
   2-Oxoglutarate + L-Isoleucine <=> S -3-Methyl-2-oxopentanoate + L-Glutamate  (cytosol)

2. leucine transaminase, EC 2.6.1.42, 2.6.1.6, 2.6.1.67
   2-Oxoglutarate + L-Leucine <=> 4-Methyl-2-oxopentanoate + L-Glutamate  (cytosol)

3. valine transaminase, EC 2.6.1.42, 2.6.1.6
   2-Oxoglutarate + L-Valine <=> 3-Methyl-2-oxobutanoate + L-Glutamate  (cytosol)

4. 2-isopropylmalate synthase, EC 2.3.3.13
   3-Methyl-2-oxobutanoate + Acetyl-CoA + H2O => 3-Carboxy-3-hydroxy-4-methylpentanoate + CoA + H+  (cytosol)

5. 2-isopropylmalate hydratase, EC 4.2.1.33
   2-Isopropylmaleate + H2O <=> 3-Carboxy-3-hydroxy-4-methylpentanoate  (cytosol)

6. 3-isopropylmalate dehydratase, EC 4.2.1.33
   3-Carboxy-2-hydroxy-4-methylpentanoate <=> 2-Isopropylmaleate + H2O  (cytosol)

7. 3-isopropylmalate dehydrogenase, EC 1.1.1.85
   3-Carboxy-2-hydroxy-4-methylpentanoate + NAD+ => 3-Carboxy-4-methyl-2-oxopentanoate + H+ + NADH  (cytosol)

8. 2-Oxo-4-methyl-3-carboxypentanoate decarboxylation, EC 1.1.1.85
   3-Carboxy-4-methyl-2-oxopentanoate + H+ => 4-Methyl-2-oxopentanoate + CO2  (cytosol)

9. ketol-acid reductoisomerase 2 3-dihydroxy-3-methylbutanoate, EC 1.1.1.383, 1.1.1.86
   R -2 3-Dihydroxy-3-methylbutanoate + NADP+ <=> S -2-Acetolactate + H+ + NADPH  (cytosol)

10. acetolactate synthase, EC 2.2.1.6
   H+ + 2 Pyruvate => S -2-Acetolactate + CO2  (cytosol)

11. 2-aceto-2-hydroxybutanoate synthase, EC 2.2.1.6
   2-Oxobutanoate + H+ + Pyruvate => S -2-Aceto-2-hydroxybutanoate + CO2  (cytosol)

12. ketol-acid reductoisomerase 2-Acetolactate, EC 1.1.1.86
   S -2-Aceto-2-hydroxybutanoate + H+ + NADPH <=> R -2 3-Dihydroxy-3-methylpentanoate + NADP+  (cytosol)

13. Dihydroxy-acid dehydratase 2 3-dihydroxy-3-methylpentanoate, EC 4.2.1.9
   R -2 3-Dihydroxy-3-methylpentanoate => S -3-Methyl-2-oxopentanoate + H2O  (cytosol)

14. dihydroxy-acid dehydratase 2 3-dihydroxy-3-methylbutanoate, EC 4.2.1.9
   R -2 3-Dihydroxy-3-methylbutanoate => 3-Methyl-2-oxobutanoate + H2O  (cytosol)